One subsystem of AGORA2 Salmonella enterica subsp enterica serovar Paratyphi A str GZ9A00052, a genome-scale metabolic model of Salmonella enterica subsp enterica serovar Paratyphi A str GZ9A00052, version 2.01: 6 reactions and 8 genes.

1. Adenosine phosphosulfate reductase (Menaquinol), EC 1.8.4.8
   Menaquinol 8 + Phosphoadenosine phosphosulfate → 2 H+ + Menaquinone 8 + adenosine 3,5-bismonophosphate(4-) + Sulfite  (cytosol)
   Genes: 1072569.3.2918_12.peg

2. sulfite reductase (NADPH2), EC 1.8.1.2
   5 H+ + 3 NADPH + Sulfite → 3 H2O + Hydrogen sulfide + 3 NADP+  (cytosol)
   Genes: 1072569.3.2919_14.peg or 1072569.3.2920_15.peg

3. Thiosulfate Sulfurtransferase, EC 2.8.1.1
   hydrogen cyanide + thiosulfate(2-) ⇌ H+ + Sulfite + thiocyanate  (cytosol)
   Genes: GZSPA_RS22145
   MetaNetX MNXR68599

4. Sulfate adenyltransferase, EC 2.7.7.4
   ATP + GTP + H2O + sulfate → 5-adenylyl sulfate(2-) + GDP + phosphate + Diphosphate  (cytosol)
   Genes: GZSPA_RS19405 and GZSPA_RS19400
   MetaNetX MNXR69878

5. AMP,sulfite:thioredoxin-disulfide oxidoreductase(adenosine-5-phosphosulfate-forming), EC 1.8.4.10
   H2O + Phosphoadenosine phosphosulfate + Reduced thioredoxin → AMP + 2 H+ + phosphate + Sulfite + Oxidized thioredoxin  (cytosol)
   Genes: GZSPA_RS19445 and unknown gene
   MetaNetX MNXR81713

6. Thioredoxin reductase (EC 1.8.1.9)
   H+ + NADPH + Oxidized thioredoxin ⇌ NADP+ + Reduced thioredoxin  (cytosol)
   Genes: GZSPA_RS15005
   MetaNetX MNXR84310

Genes: 1072569.3.2918_12.peg, GZSPA_RS19445, GZSPA_RS19405, GZSPA_RS19400, 1072569.3.2919_14.peg, 1072569.3.2920_15.peg, GZSPA_RS22145, GZSPA_RS15005

Subsystem: Sulfur metabolism